AGORA2 Roseburia nov ERR1022344: Ubiquinone and other terpenoid-quinone biosynthesis
Organism: Roseburia nov ERR1022344
13 reactions.

1. Chorismate pyruvate lyase, EC 4.1.3.40
   chorismate -> 4-hydroxybenzoate + Pyruvate  (cytosol)

2. Hydroxybenzoate octaprenyltransferase, EC 2.5.1.39
   4-hydroxybenzoate + all-trans-Octaprenyl diphosphate -> 3-Octaprenyl-4-hydroxybenzoate + Diphosphate  (cytosol)

3. Octaprenyl-hydroxybenzoate decarboxylase, EC 4.1.1.-
   3-Octaprenyl-4-hydroxybenzoate + H+ -> 2-Octaprenylphenol + CO2  (cytosol)

4. 2-Octaprenylphenol hydroxylase (anaerobic)
   2-Octaprenylphenol + 2 ATP + 3 H2O + NAD+ -> 2-Octaprenyl-6-hydroxyphenol + 2 ADP + 3 H+ + NADH + 2 phosphate  (cytosol)

5. 2-octaprenyl-6-hydroxyphenol methylase, EC 2.1.1.222, 2.1.1.64
   2-Octaprenyl-6-hydroxyphenol + S-Adenosyl-L-methionine -> 2-Octaprenyl-6-methoxyphenol + S-Adenosyl-L-homocysteine + H+  (cytosol)

6. 2-octaprenyl-6-methoxyphenol hydroxylase (anaerobic), EC 1.14.13.-
   2-Octaprenyl-6-methoxyphenol + 2 ATP + 3 H2O + NAD+ -> 2-Octaprenyl-6-methoxy-1,4-benzoquinol + 2 ADP + 3 H+ + NADH + 2 phosphate  (cytosol)

7. 2-Octaprenyl-6-methoxy-benzoquinol methylase, EC 2.1.1.201
   2-Octaprenyl-6-methoxy-1,4-benzoquinol + S-Adenosyl-L-methionine -> 2-Octaprenyl-3-methyl-6-methoxy- 1,4-benzoquinol + S-Adenosyl-L-homocysteine + H+  (cytosol)

8. 2-Octaprenyl-3-methyl-6-methoxy-1,4-benzoquinol hydroxylase (anaerobic), EC 1.14.13.-
   2-Octaprenyl-3-methyl-6-methoxy- 1,4-benzoquinol + 2 ATP + 3 H2O + NAD+ -> 2-Octaprenyl-3-methyl-5-hydroxy-6-methoxy-1,4-benzoquinol + 2 ADP + 3 H+ + NADH + 2 phosphate  (cytosol)

9. 3-Dimethylubiquinonol 3-methyltransferase, EC 2.1.1.64
   2-Octaprenyl-3-methyl-5-hydroxy-6-methoxy-1,4-benzoquinol + S-Adenosyl-L-methionine -> S-Adenosyl-L-homocysteine + H+ + Ubiquinol-8  (cytosol)

10. S-adenosylmethione:2-demthylmenaquinone methyltransferase (menaquinone 7), reversed, EC 2.1.1.163
   S-Adenosyl-L-homocysteine + H+ + Menaquinone 7 -> 2-Demethylmenaquinone 7 + S-Adenosyl-L-methionine  (cytosol)

11. 1,4-dihydroxy-2-naphthoate polyprenyltransferase, EC 2.5.1.74
   2-Demethylmenaquinone 7 + CO2 + NADH + Diphosphate -> 1,4-Dihydroxy-2-naphthoate + all-trans-Heptaprenyl diphosphate + NAD+  (cytosol)

12. 1,4-dihydroxy-2-naphthoate octaprenyltransferase, EC 2.5.1.74
   1,4-Dihydroxy-2-naphthoate + H+ + all-trans-Octaprenyl diphosphate -> 2-Demethylmenaquinol 8 + CO2 + Diphosphate  (cytosol)

13. S-adenosylmethione:2-demthylmenaquinone methyltransferase (menaquinone 8)
   2-Demethylmenaquinone 8 + S-Adenosyl-L-methionine -> S-Adenosyl-L-homocysteine + H+ + Menaquinone 8  (cytosol)